Vitamin E metabolism in Homo sapiens (part 3 of 3)
Subsystem of ecModel_batch (SysBioChalmers/EnzymeConstrained_humanModels), a genome-scale metabolic model of Homo sapiens. It holds 319 reactions and 28 genes.

212. (No21) (HMR_6486No21)
   4.5612e-06 prot_Q9UHK6 [extracellular] + pmet_HMR_6486 [mitochondria] → 7-carboxy-alpha-chromanol [mitochondria] + AMP [mitochondria] + 2 H+ [mitochondria] + H2O2 [mitochondria] + NADH [mitochondria] + PPi [mitochondria] + propanoyl-CoA [mitochondria]
   Genes: AMACR

213. (No2) (HMR_6484No2)
   1.5288e-07 prot_Q99714 [extracellular] + pmet_HMR_6484 [mitochondria] → 9-carboxy-alpha-chromanol [mitochondria] + acetyl-CoA [mitochondria] + AMP [mitochondria] + 2 H+ [mitochondria] + H2O2 [mitochondria] + NADH [mitochondria] + PPi [mitochondria]
   Genes: HSD17B10

214. (No3) (HMR_6484No3)
   2.3837e-06 prot_P40939 [extracellular] + pmet_HMR_6484 [mitochondria] → 9-carboxy-alpha-chromanol [mitochondria] + acetyl-CoA [mitochondria] + AMP [mitochondria] + 2 H+ [mitochondria] + H2O2 [mitochondria] + NADH [mitochondria] + PPi [mitochondria]
   Genes: HADHA

215. (No4) (HMR_6484No4)
   12.8601 prot_O15254 [extracellular] + pmet_HMR_6484 [mitochondria] → 9-carboxy-alpha-chromanol [mitochondria] + acetyl-CoA [mitochondria] + AMP [mitochondria] + 2 H+ [mitochondria] + H2O2 [mitochondria] + NADH [mitochondria] + PPi [mitochondria]
   Genes: ACOX3

216. (No5) (HMR_6484No5)
   8.4175e-07 prot_O00154 [extracellular] + pmet_HMR_6484 [mitochondria] → 9-carboxy-alpha-chromanol [mitochondria] + acetyl-CoA [mitochondria] + AMP [mitochondria] + 2 H+ [mitochondria] + H2O2 [mitochondria] + NADH [mitochondria] + PPi [mitochondria]
   Genes: ACOT7

217. (No6) (HMR_6484No6)
   1.5964e-07 prot_O14734 [extracellular] + pmet_HMR_6484 [mitochondria] → 9-carboxy-alpha-chromanol [mitochondria] + acetyl-CoA [mitochondria] + AMP [mitochondria] + 2 H+ [mitochondria] + H2O2 [mitochondria] + NADH [mitochondria] + PPi [mitochondria]
   Genes: ACOT8

218. (No7) (HMR_6484No7)
   8.4175e-07 prot_P49753 [extracellular] + pmet_HMR_6484 [mitochondria] → 9-carboxy-alpha-chromanol [mitochondria] + acetyl-CoA [mitochondria] + AMP [mitochondria] + 2 H+ [mitochondria] + H2O2 [mitochondria] + NADH [mitochondria] + PPi [mitochondria]
   Genes: ACOT2

219. (No8) (HMR_6484No8)
   4.9017e-08 prot_P30084 [extracellular] + pmet_HMR_6484 [mitochondria] → 9-carboxy-alpha-chromanol [mitochondria] + acetyl-CoA [mitochondria] + AMP [mitochondria] + 2 H+ [mitochondria] + H2O2 [mitochondria] + NADH [mitochondria] + PPi [mitochondria]
   Genes: ECHS1

220. (No9) (HMR_6484No9)
   4.6296e-05 prot_Q6PCB7 [extracellular] + pmet_HMR_6484 [mitochondria] → 9-carboxy-alpha-chromanol [mitochondria] + acetyl-CoA [mitochondria] + AMP [mitochondria] + 2 H+ [mitochondria] + H2O2 [mitochondria] + NADH [mitochondria] + PPi [mitochondria]
   Genes: SLC27A1

221. (No10) (HMR_6484No10)
   1.4172e-06 prot_P51659 [extracellular] + pmet_HMR_6484 [mitochondria] → 9-carboxy-alpha-chromanol [mitochondria] + acetyl-CoA [mitochondria] + AMP [mitochondria] + 2 H+ [mitochondria] + H2O2 [mitochondria] + NADH [mitochondria] + PPi [mitochondria]
   Genes: HSD17B4

222. (No11) (HMR_6484No11)
   1.8769e-05 prot_P55084 [extracellular] + pmet_HMR_6484 [mitochondria] → 9-carboxy-alpha-chromanol [mitochondria] + acetyl-CoA [mitochondria] + AMP [mitochondria] + 2 H+ [mitochondria] + H2O2 [mitochondria] + NADH [mitochondria] + PPi [mitochondria]
   Genes: HADHB

223. (No12) (HMR_6484No12)
   1.5288e-07 prot_Q16836 [extracellular] + pmet_HMR_6484 [mitochondria] → 9-carboxy-alpha-chromanol [mitochondria] + acetyl-CoA [mitochondria] + AMP [mitochondria] + 2 H+ [mitochondria] + H2O2 [mitochondria] + NADH [mitochondria] + PPi [mitochondria]
   Genes: HADH

224. (No13) (HMR_6484No13)
   4.6296e-05 prot_Q5K4L6 [extracellular] + pmet_HMR_6484 [mitochondria] → 9-carboxy-alpha-chromanol [mitochondria] + acetyl-CoA [mitochondria] + AMP [mitochondria] + 2 H+ [mitochondria] + H2O2 [mitochondria] + NADH [mitochondria] + PPi [mitochondria]
   Genes: SLC27A3

225. (No14) (HMR_6484No14)
   4.6296e-05 prot_Q4L235 [extracellular] + pmet_HMR_6484 [mitochondria] → 9-carboxy-alpha-chromanol [mitochondria] + acetyl-CoA [mitochondria] + AMP [mitochondria] + 2 H+ [mitochondria] + H2O2 [mitochondria] + NADH [mitochondria] + PPi [mitochondria]
   Genes: AASDH

226. (No15) (HMR_6484No15)
   12.8601 prot_Q15067 [extracellular] + pmet_HMR_6484 [mitochondria] → 9-carboxy-alpha-chromanol [mitochondria] + acetyl-CoA [mitochondria] + AMP [mitochondria] + 2 H+ [mitochondria] + H2O2 [mitochondria] + NADH [mitochondria] + PPi [mitochondria]
   Genes: ACOX1

227. (No16) (HMR_6484No16)
   4.6296e-05 prot_Q96CM8 [extracellular] + pmet_HMR_6484 [mitochondria] → 9-carboxy-alpha-chromanol [mitochondria] + acetyl-CoA [mitochondria] + AMP [mitochondria] + 2 H+ [mitochondria] + H2O2 [mitochondria] + NADH [mitochondria] + PPi [mitochondria]
   Genes: ACSF2

228. (No17) (HMR_6484No17)
   4.6296e-05 prot_Q6P1M0 [extracellular] + pmet_HMR_6484 [mitochondria] → 9-carboxy-alpha-chromanol [mitochondria] + acetyl-CoA [mitochondria] + AMP [mitochondria] + 2 H+ [mitochondria] + H2O2 [mitochondria] + NADH [mitochondria] + PPi [mitochondria]
   Genes: SLC27A4

229. (No18) (HMR_6484No18)
   1.8769e-05 prot_P42765 [extracellular] + pmet_HMR_6484 [mitochondria] → 9-carboxy-alpha-chromanol [mitochondria] + acetyl-CoA [mitochondria] + AMP [mitochondria] + 2 H+ [mitochondria] + H2O2 [mitochondria] + NADH [mitochondria] + PPi [mitochondria]
   Genes: ACAA2

230. (No19) (HMR_6484No19)
   4.6296e-05 prot_Q4G176 [extracellular] + pmet_HMR_6484 [mitochondria] → 9-carboxy-alpha-chromanol [mitochondria] + acetyl-CoA [mitochondria] + AMP [mitochondria] + 2 H+ [mitochondria] + H2O2 [mitochondria] + NADH [mitochondria] + PPi [mitochondria]
   Genes: ACSF3

231. (No20) (HMR_6484No20)
   8.4175e-07 prot_Q86TX2 [extracellular] + pmet_HMR_6484 [mitochondria] → 9-carboxy-alpha-chromanol [mitochondria] + acetyl-CoA [mitochondria] + AMP [mitochondria] + 2 H+ [mitochondria] + H2O2 [mitochondria] + NADH [mitochondria] + PPi [mitochondria]
   Genes: ACOT1

232. (No21) (HMR_6484No21)
   4.5612e-06 prot_Q9UHK6 [extracellular] + pmet_HMR_6484 [mitochondria] → 9-carboxy-alpha-chromanol [mitochondria] + acetyl-CoA [mitochondria] + AMP [mitochondria] + 2 H+ [mitochondria] + H2O2 [mitochondria] + NADH [mitochondria] + PPi [mitochondria]
   Genes: AMACR

233. (No1) (HMR_6426No1)
   alpha-tocotrienol [cytosol] + H+ [cytosol] + NADPH [cytosol] + O2 [cytosol] + 0.0006065 prot_Q9HBI6 [extracellular] → 13-hydroxy-alpha-tocotrienol [cytosol] + H2O [cytosol] + NADP+ [cytosol]
   Genes: CYP4F11

234. (No1) (HMR_6428No1)
   13-hydroxy-alpha-tocotrienol [cytosol] + H+ [cytosol] + 2 NADPH [cytosol] + 2 O2 [cytosol] + 0.0006065 prot_Q9HBI6 [extracellular] → 13-carboxy-alpha-tocotrienol [cytosol] + 3 H2O [cytosol] + 2 NADP+ [cytosol]
   Genes: CYP4F11

235. (arm) (arm_HMR_6432)
   13-carboxy-alpha-tocotrienol + ATP + CoA + 2 H2O + NAD+ → pmet_HMR_6432  (mitochondria)
   Genes: ACAA1 or HSD17B10 or HADHA or ACOX3 or ACOT7 or ACOT8 or ACOT2 or ECHS1 or SLC27A1 or HSD17B4 or HADHB or HADH or SLC27A3 or AASDH or ACOX1 or ACSF2 or SLC27A4 or ACAA2 or ACSF3 or ACOT1 or AMACR

236. (No1) (HMR_6432No1)
   1.8769e-05 prot_P09110 [extracellular] + pmet_HMR_6432 [mitochondria] → 11-carboxy-alpha-tocotrienol [mitochondria] + AMP [mitochondria] + 2 H+ [mitochondria] + NADH [mitochondria] + PPi [mitochondria] + propanoyl-CoA [mitochondria]
   Genes: ACAA1

237. (arm) (arm_HMR_6433)
   11-carboxy-alpha-tocotrienol + ATP + CoA + 2 H2O + NAD+ + O2 → pmet_HMR_6433  (mitochondria)
   Genes: ACAA1 or HSD17B10 or HADHA or ACOX3 or ACOT7 or ACOT8 or DECR1 or ACOT2 or ECHS1 or SLC27A1 or HSD17B4 or HADHB or HADH or SLC27A3 or AASDH or ACOX1 or ACSF2 or SLC27A4 or ACAA2 or ECI1 or ACSF3 or ACOT1 or ECI2 or AMACR or DECR2

238. (No1) (HMR_6433No1)
   1.8769e-05 prot_P09110 [extracellular] + pmet_HMR_6433 [mitochondria] → 9-carboxy-alpha-tocotrienol [mitochondria] + acetyl-CoA [mitochondria] + AMP [mitochondria] + 2 H+ [mitochondria] + H2O2 [mitochondria] + NADH [mitochondria] + PPi [mitochondria]
   Genes: ACAA1

239. HMR_6434
   9-carboxy-alpha-tocotrienol + ATP + CoA + 2 H2O + NAD+ → 7-carboxy-alpha-tocotrienol + AMP + 2 H+ + NADH + PPi + propanoyl-CoA  (mitochondria)

240. (arm) (arm_HMR_6435)
   7-carboxy-alpha-tocotrienol + ATP + CoA + 2 H2O + O2 → pmet_HMR_6435  (mitochondria)
   Genes: ACAA1 or HSD17B10 or HADHA or ACOX3 or ACOT7 or ACOT8 or DECR1 or ACOT2 or ECHS1 or SLC27A1 or HSD17B4 or HADHB or HADH or SLC27A3 or AASDH or ACOX1 or ACSF2 or SLC27A4 or ACAA2 or ECI1 or ACSF3 or ACOT1 or ECI2 or AMACR or DECR2

241. (No1) (HMR_6435No1)
   1.8769e-05 prot_P09110 [extracellular] + pmet_HMR_6435 [mitochondria] → 5-carboxy-alpha-chromanol [mitochondria] + acetyl-CoA [mitochondria] + AMP [mitochondria] + H+ [mitochondria] + H2O2 [mitochondria] + PPi [mitochondria]
   Genes: ACAA1

242. (No2) (HMR_6435No2)
   1.5288e-07 prot_Q99714 [extracellular] + pmet_HMR_6435 [mitochondria] → 5-carboxy-alpha-chromanol [mitochondria] + acetyl-CoA [mitochondria] + AMP [mitochondria] + H+ [mitochondria] + H2O2 [mitochondria] + PPi [mitochondria]
   Genes: HSD17B10

243. (No3) (HMR_6435No3)
   2.3837e-06 prot_P40939 [extracellular] + pmet_HMR_6435 [mitochondria] → 5-carboxy-alpha-chromanol [mitochondria] + acetyl-CoA [mitochondria] + AMP [mitochondria] + H+ [mitochondria] + H2O2 [mitochondria] + PPi [mitochondria]
   Genes: HADHA

244. (No4) (HMR_6435No4)
   12.8601 prot_O15254 [extracellular] + pmet_HMR_6435 [mitochondria] → 5-carboxy-alpha-chromanol [mitochondria] + acetyl-CoA [mitochondria] + AMP [mitochondria] + H+ [mitochondria] + H2O2 [mitochondria] + PPi [mitochondria]
   Genes: ACOX3

245. (No5) (HMR_6435No5)
   8.4175e-07 prot_O00154 [extracellular] + pmet_HMR_6435 [mitochondria] → 5-carboxy-alpha-chromanol [mitochondria] + acetyl-CoA [mitochondria] + AMP [mitochondria] + H+ [mitochondria] + H2O2 [mitochondria] + PPi [mitochondria]
   Genes: ACOT7

246. (No6) (HMR_6435No6)
   1.5964e-07 prot_O14734 [extracellular] + pmet_HMR_6435 [mitochondria] → 5-carboxy-alpha-chromanol [mitochondria] + acetyl-CoA [mitochondria] + AMP [mitochondria] + H+ [mitochondria] + H2O2 [mitochondria] + PPi [mitochondria]
   Genes: ACOT8

247. (No7) (HMR_6435No7)
   6.4094e-05 prot_Q16698 [extracellular] + pmet_HMR_6435 [mitochondria] → 5-carboxy-alpha-chromanol [mitochondria] + acetyl-CoA [mitochondria] + AMP [mitochondria] + H+ [mitochondria] + H2O2 [mitochondria] + PPi [mitochondria]
   Genes: DECR1

248. (No8) (HMR_6435No8)
   8.4175e-07 prot_P49753 [extracellular] + pmet_HMR_6435 [mitochondria] → 5-carboxy-alpha-chromanol [mitochondria] + acetyl-CoA [mitochondria] + AMP [mitochondria] + H+ [mitochondria] + H2O2 [mitochondria] + PPi [mitochondria]
   Genes: ACOT2

249. (No9) (HMR_6435No9)
   4.9017e-08 prot_P30084 [extracellular] + pmet_HMR_6435 [mitochondria] → 5-carboxy-alpha-chromanol [mitochondria] + acetyl-CoA [mitochondria] + AMP [mitochondria] + H+ [mitochondria] + H2O2 [mitochondria] + PPi [mitochondria]
   Genes: ECHS1

250. (No10) (HMR_6435No10)
   4.6296e-05 prot_Q6PCB7 [extracellular] + pmet_HMR_6435 [mitochondria] → 5-carboxy-alpha-chromanol [mitochondria] + acetyl-CoA [mitochondria] + AMP [mitochondria] + H+ [mitochondria] + H2O2 [mitochondria] + PPi [mitochondria]
   Genes: SLC27A1

251. (No11) (HMR_6435No11)
   3.858e-09 prot_P51659 [extracellular] + pmet_HMR_6435 [mitochondria] → 5-carboxy-alpha-chromanol [mitochondria] + acetyl-CoA [mitochondria] + AMP [mitochondria] + H+ [mitochondria] + H2O2 [mitochondria] + PPi [mitochondria]
   Genes: HSD17B4

252. (No12) (HMR_6435No12)
   1.8769e-05 prot_P55084 [extracellular] + pmet_HMR_6435 [mitochondria] → 5-carboxy-alpha-chromanol [mitochondria] + acetyl-CoA [mitochondria] + AMP [mitochondria] + H+ [mitochondria] + H2O2 [mitochondria] + PPi [mitochondria]
   Genes: HADHB

253. (No13) (HMR_6435No13)
   1.5288e-07 prot_Q16836 [extracellular] + pmet_HMR_6435 [mitochondria] → 5-carboxy-alpha-chromanol [mitochondria] + acetyl-CoA [mitochondria] + AMP [mitochondria] + H+ [mitochondria] + H2O2 [mitochondria] + PPi [mitochondria]
   Genes: HADH

254. (No14) (HMR_6435No14)
   4.6296e-05 prot_Q5K4L6 [extracellular] + pmet_HMR_6435 [mitochondria] → 5-carboxy-alpha-chromanol [mitochondria] + acetyl-CoA [mitochondria] + AMP [mitochondria] + H+ [mitochondria] + H2O2 [mitochondria] + PPi [mitochondria]
   Genes: SLC27A3

255. (No15) (HMR_6435No15)
   4.6296e-05 prot_Q4L235 [extracellular] + pmet_HMR_6435 [mitochondria] → 5-carboxy-alpha-chromanol [mitochondria] + acetyl-CoA [mitochondria] + AMP [mitochondria] + H+ [mitochondria] + H2O2 [mitochondria] + PPi [mitochondria]
   Genes: AASDH

256. (No16) (HMR_6435No16)
   12.8601 prot_Q15067 [extracellular] + pmet_HMR_6435 [mitochondria] → 5-carboxy-alpha-chromanol [mitochondria] + acetyl-CoA [mitochondria] + AMP [mitochondria] + H+ [mitochondria] + H2O2 [mitochondria] + PPi [mitochondria]
   Genes: ACOX1

257. (No17) (HMR_6435No17)
   4.6296e-05 prot_Q96CM8 [extracellular] + pmet_HMR_6435 [mitochondria] → 5-carboxy-alpha-chromanol [mitochondria] + acetyl-CoA [mitochondria] + AMP [mitochondria] + H+ [mitochondria] + H2O2 [mitochondria] + PPi [mitochondria]
   Genes: ACSF2

258. (No18) (HMR_6435No18)
   4.6296e-05 prot_Q6P1M0 [extracellular] + pmet_HMR_6435 [mitochondria] → 5-carboxy-alpha-chromanol [mitochondria] + acetyl-CoA [mitochondria] + AMP [mitochondria] + H+ [mitochondria] + H2O2 [mitochondria] + PPi [mitochondria]
   Genes: SLC27A4

259. (No19) (HMR_6435No19)
   1.8769e-05 prot_P42765 [extracellular] + pmet_HMR_6435 [mitochondria] → 5-carboxy-alpha-chromanol [mitochondria] + acetyl-CoA [mitochondria] + AMP [mitochondria] + H+ [mitochondria] + H2O2 [mitochondria] + PPi [mitochondria]
   Genes: ACAA2

260. (No20) (HMR_6435No20)
   1.0175e-05 prot_P42126 [extracellular] + pmet_HMR_6435 [mitochondria] → 5-carboxy-alpha-chromanol [mitochondria] + acetyl-CoA [mitochondria] + AMP [mitochondria] + H+ [mitochondria] + H2O2 [mitochondria] + PPi [mitochondria]
   Genes: ECI1

261. (No21) (HMR_6435No21)
   4.6296e-05 prot_Q4G176 [extracellular] + pmet_HMR_6435 [mitochondria] → 5-carboxy-alpha-chromanol [mitochondria] + acetyl-CoA [mitochondria] + AMP [mitochondria] + H+ [mitochondria] + H2O2 [mitochondria] + PPi [mitochondria]
   Genes: ACSF3

262. (No22) (HMR_6435No22)
   8.4175e-07 prot_Q86TX2 [extracellular] + pmet_HMR_6435 [mitochondria] → 5-carboxy-alpha-chromanol [mitochondria] + acetyl-CoA [mitochondria] + AMP [mitochondria] + H+ [mitochondria] + H2O2 [mitochondria] + PPi [mitochondria]
   Genes: ACOT1

263. (No23) (HMR_6435No23)
   1.0175e-05 prot_O75521 [extracellular] + pmet_HMR_6435 [mitochondria] → 5-carboxy-alpha-chromanol [mitochondria] + acetyl-CoA [mitochondria] + AMP [mitochondria] + H+ [mitochondria] + H2O2 [mitochondria] + PPi [mitochondria]
   Genes: ECI2

264. (No24) (HMR_6435No24)
   4.5612e-06 prot_Q9UHK6 [extracellular] + pmet_HMR_6435 [mitochondria] → 5-carboxy-alpha-chromanol [mitochondria] + acetyl-CoA [mitochondria] + AMP [mitochondria] + H+ [mitochondria] + H2O2 [mitochondria] + PPi [mitochondria]
   Genes: AMACR

265. (No25) (HMR_6435No25)
   6.4094e-05 prot_Q9NUI1 [extracellular] + pmet_HMR_6435 [mitochondria] → 5-carboxy-alpha-chromanol [mitochondria] + acetyl-CoA [mitochondria] + AMP [mitochondria] + H+ [mitochondria] + H2O2 [mitochondria] + PPi [mitochondria]
   Genes: DECR2

266. (No2) (HMR_6433No2)
   1.5288e-07 prot_Q99714 [extracellular] + pmet_HMR_6433 [mitochondria] → 9-carboxy-alpha-tocotrienol [mitochondria] + acetyl-CoA [mitochondria] + AMP [mitochondria] + 2 H+ [mitochondria] + H2O2 [mitochondria] + NADH [mitochondria] + PPi [mitochondria]
   Genes: HSD17B10

267. (No3) (HMR_6433No3)
   2.3837e-06 prot_P40939 [extracellular] + pmet_HMR_6433 [mitochondria] → 9-carboxy-alpha-tocotrienol [mitochondria] + acetyl-CoA [mitochondria] + AMP [mitochondria] + 2 H+ [mitochondria] + H2O2 [mitochondria] + NADH [mitochondria] + PPi [mitochondria]
   Genes: HADHA

268. (No4) (HMR_6433No4)
   12.8601 prot_O15254 [extracellular] + pmet_HMR_6433 [mitochondria] → 9-carboxy-alpha-tocotrienol [mitochondria] + acetyl-CoA [mitochondria] + AMP [mitochondria] + 2 H+ [mitochondria] + H2O2 [mitochondria] + NADH [mitochondria] + PPi [mitochondria]
   Genes: ACOX3

269. (No5) (HMR_6433No5)
   8.4175e-07 prot_O00154 [extracellular] + pmet_HMR_6433 [mitochondria] → 9-carboxy-alpha-tocotrienol [mitochondria] + acetyl-CoA [mitochondria] + AMP [mitochondria] + 2 H+ [mitochondria] + H2O2 [mitochondria] + NADH [mitochondria] + PPi [mitochondria]
   Genes: ACOT7

270. (No6) (HMR_6433No6)
   1.5964e-07 prot_O14734 [extracellular] + pmet_HMR_6433 [mitochondria] → 9-carboxy-alpha-tocotrienol [mitochondria] + acetyl-CoA [mitochondria] + AMP [mitochondria] + 2 H+ [mitochondria] + H2O2 [mitochondria] + NADH [mitochondria] + PPi [mitochondria]
   Genes: ACOT8

271. (No7) (HMR_6433No7)
   6.4094e-05 prot_Q16698 [extracellular] + pmet_HMR_6433 [mitochondria] → 9-carboxy-alpha-tocotrienol [mitochondria] + acetyl-CoA [mitochondria] + AMP [mitochondria] + 2 H+ [mitochondria] + H2O2 [mitochondria] + NADH [mitochondria] + PPi [mitochondria]
   Genes: DECR1

272. (No8) (HMR_6433No8)
   8.4175e-07 prot_P49753 [extracellular] + pmet_HMR_6433 [mitochondria] → 9-carboxy-alpha-tocotrienol [mitochondria] + acetyl-CoA [mitochondria] + AMP [mitochondria] + 2 H+ [mitochondria] + H2O2 [mitochondria] + NADH [mitochondria] + PPi [mitochondria]
   Genes: ACOT2

273. (No9) (HMR_6433No9)
   4.9017e-08 prot_P30084 [extracellular] + pmet_HMR_6433 [mitochondria] → 9-carboxy-alpha-tocotrienol [mitochondria] + acetyl-CoA [mitochondria] + AMP [mitochondria] + 2 H+ [mitochondria] + H2O2 [mitochondria] + NADH [mitochondria] + PPi [mitochondria]
   Genes: ECHS1

274. (No10) (HMR_6433No10)
   4.6296e-05 prot_Q6PCB7 [extracellular] + pmet_HMR_6433 [mitochondria] → 9-carboxy-alpha-tocotrienol [mitochondria] + acetyl-CoA [mitochondria] + AMP [mitochondria] + 2 H+ [mitochondria] + H2O2 [mitochondria] + NADH [mitochondria] + PPi [mitochondria]
   Genes: SLC27A1

275. (No11) (HMR_6433No11)
   1.4172e-06 prot_P51659 [extracellular] + pmet_HMR_6433 [mitochondria] → 9-carboxy-alpha-tocotrienol [mitochondria] + acetyl-CoA [mitochondria] + AMP [mitochondria] + 2 H+ [mitochondria] + H2O2 [mitochondria] + NADH [mitochondria] + PPi [mitochondria]
   Genes: HSD17B4

276. (No12) (HMR_6433No12)
   1.8769e-05 prot_P55084 [extracellular] + pmet_HMR_6433 [mitochondria] → 9-carboxy-alpha-tocotrienol [mitochondria] + acetyl-CoA [mitochondria] + AMP [mitochondria] + 2 H+ [mitochondria] + H2O2 [mitochondria] + NADH [mitochondria] + PPi [mitochondria]
   Genes: HADHB

277. (No13) (HMR_6433No13)
   1.5288e-07 prot_Q16836 [extracellular] + pmet_HMR_6433 [mitochondria] → 9-carboxy-alpha-tocotrienol [mitochondria] + acetyl-CoA [mitochondria] + AMP [mitochondria] + 2 H+ [mitochondria] + H2O2 [mitochondria] + NADH [mitochondria] + PPi [mitochondria]
   Genes: HADH

278. (No14) (HMR_6433No14)
   4.6296e-05 prot_Q5K4L6 [extracellular] + pmet_HMR_6433 [mitochondria] → 9-carboxy-alpha-tocotrienol [mitochondria] + acetyl-CoA [mitochondria] + AMP [mitochondria] + 2 H+ [mitochondria] + H2O2 [mitochondria] + NADH [mitochondria] + PPi [mitochondria]
   Genes: SLC27A3

279. (No15) (HMR_6433No15)
   4.6296e-05 prot_Q4L235 [extracellular] + pmet_HMR_6433 [mitochondria] → 9-carboxy-alpha-tocotrienol [mitochondria] + acetyl-CoA [mitochondria] + AMP [mitochondria] + 2 H+ [mitochondria] + H2O2 [mitochondria] + NADH [mitochondria] + PPi [mitochondria]
   Genes: AASDH

280. (No16) (HMR_6433No16)
   12.8601 prot_Q15067 [extracellular] + pmet_HMR_6433 [mitochondria] → 9-carboxy-alpha-tocotrienol [mitochondria] + acetyl-CoA [mitochondria] + AMP [mitochondria] + 2 H+ [mitochondria] + H2O2 [mitochondria] + NADH [mitochondria] + PPi [mitochondria]
   Genes: ACOX1

281. (No17) (HMR_6433No17)
   4.6296e-05 prot_Q96CM8 [extracellular] + pmet_HMR_6433 [mitochondria] → 9-carboxy-alpha-tocotrienol [mitochondria] + acetyl-CoA [mitochondria] + AMP [mitochondria] + 2 H+ [mitochondria] + H2O2 [mitochondria] + NADH [mitochondria] + PPi [mitochondria]
   Genes: ACSF2

282. (No18) (HMR_6433No18)
   4.6296e-05 prot_Q6P1M0 [extracellular] + pmet_HMR_6433 [mitochondria] → 9-carboxy-alpha-tocotrienol [mitochondria] + acetyl-CoA [mitochondria] + AMP [mitochondria] + 2 H+ [mitochondria] + H2O2 [mitochondria] + NADH [mitochondria] + PPi [mitochondria]
   Genes: SLC27A4

283. (No19) (HMR_6433No19)
   1.8769e-05 prot_P42765 [extracellular] + pmet_HMR_6433 [mitochondria] → 9-carboxy-alpha-tocotrienol [mitochondria] + acetyl-CoA [mitochondria] + AMP [mitochondria] + 2 H+ [mitochondria] + H2O2 [mitochondria] + NADH [mitochondria] + PPi [mitochondria]
   Genes: ACAA2

284. (No20) (HMR_6433No20)
   1.0175e-05 prot_P42126 [extracellular] + pmet_HMR_6433 [mitochondria] → 9-carboxy-alpha-tocotrienol [mitochondria] + acetyl-CoA [mitochondria] + AMP [mitochondria] + 2 H+ [mitochondria] + H2O2 [mitochondria] + NADH [mitochondria] + PPi [mitochondria]
   Genes: ECI1

285. (No21) (HMR_6433No21)
   4.6296e-05 prot_Q4G176 [extracellular] + pmet_HMR_6433 [mitochondria] → 9-carboxy-alpha-tocotrienol [mitochondria] + acetyl-CoA [mitochondria] + AMP [mitochondria] + 2 H+ [mitochondria] + H2O2 [mitochondria] + NADH [mitochondria] + PPi [mitochondria]
   Genes: ACSF3

286. (No22) (HMR_6433No22)
   8.4175e-07 prot_Q86TX2 [extracellular] + pmet_HMR_6433 [mitochondria] → 9-carboxy-alpha-tocotrienol [mitochondria] + acetyl-CoA [mitochondria] + AMP [mitochondria] + 2 H+ [mitochondria] + H2O2 [mitochondria] + NADH [mitochondria] + PPi [mitochondria]
   Genes: ACOT1

287. (No23) (HMR_6433No23)
   1.0175e-05 prot_O75521 [extracellular] + pmet_HMR_6433 [mitochondria] → 9-carboxy-alpha-tocotrienol [mitochondria] + acetyl-CoA [mitochondria] + AMP [mitochondria] + 2 H+ [mitochondria] + H2O2 [mitochondria] + NADH [mitochondria] + PPi [mitochondria]
   Genes: ECI2

288. (No24) (HMR_6433No24)
   4.5612e-06 prot_Q9UHK6 [extracellular] + pmet_HMR_6433 [mitochondria] → 9-carboxy-alpha-tocotrienol [mitochondria] + acetyl-CoA [mitochondria] + AMP [mitochondria] + 2 H+ [mitochondria] + H2O2 [mitochondria] + NADH [mitochondria] + PPi [mitochondria]
   Genes: AMACR

289. (No25) (HMR_6433No25)
   6.4094e-05 prot_Q9NUI1 [extracellular] + pmet_HMR_6433 [mitochondria] → 9-carboxy-alpha-tocotrienol [mitochondria] + acetyl-CoA [mitochondria] + AMP [mitochondria] + 2 H+ [mitochondria] + H2O2 [mitochondria] + NADH [mitochondria] + PPi [mitochondria]
   Genes: DECR2

290. (No2) (HMR_6432No2)
   1.5288e-07 prot_Q99714 [extracellular] + pmet_HMR_6432 [mitochondria] → 11-carboxy-alpha-tocotrienol [mitochondria] + AMP [mitochondria] + 2 H+ [mitochondria] + NADH [mitochondria] + PPi [mitochondria] + propanoyl-CoA [mitochondria]
   Genes: HSD17B10

291. (No3) (HMR_6432No3)
   2.3837e-06 prot_P40939 [extracellular] + pmet_HMR_6432 [mitochondria] → 11-carboxy-alpha-tocotrienol [mitochondria] + AMP [mitochondria] + 2 H+ [mitochondria] + NADH [mitochondria] + PPi [mitochondria] + propanoyl-CoA [mitochondria]
   Genes: HADHA

292. (No4) (HMR_6432No4)
   12.8601 prot_O15254 [extracellular] + pmet_HMR_6432 [mitochondria] → 11-carboxy-alpha-tocotrienol [mitochondria] + AMP [mitochondria] + 2 H+ [mitochondria] + NADH [mitochondria] + PPi [mitochondria] + propanoyl-CoA [mitochondria]
   Genes: ACOX3

293. (No5) (HMR_6432No5)
   8.4175e-07 prot_O00154 [extracellular] + pmet_HMR_6432 [mitochondria] → 11-carboxy-alpha-tocotrienol [mitochondria] + AMP [mitochondria] + 2 H+ [mitochondria] + NADH [mitochondria] + PPi [mitochondria] + propanoyl-CoA [mitochondria]
   Genes: ACOT7

294. (No6) (HMR_6432No6)
   1.5964e-07 prot_O14734 [extracellular] + pmet_HMR_6432 [mitochondria] → 11-carboxy-alpha-tocotrienol [mitochondria] + AMP [mitochondria] + 2 H+ [mitochondria] + NADH [mitochondria] + PPi [mitochondria] + propanoyl-CoA [mitochondria]
   Genes: ACOT8

295. (No7) (HMR_6432No7)
   8.4175e-07 prot_P49753 [extracellular] + pmet_HMR_6432 [mitochondria] → 11-carboxy-alpha-tocotrienol [mitochondria] + AMP [mitochondria] + 2 H+ [mitochondria] + NADH [mitochondria] + PPi [mitochondria] + propanoyl-CoA [mitochondria]
   Genes: ACOT2

296. (No8) (HMR_6432No8)
   4.9017e-08 prot_P30084 [extracellular] + pmet_HMR_6432 [mitochondria] → 11-carboxy-alpha-tocotrienol [mitochondria] + AMP [mitochondria] + 2 H+ [mitochondria] + NADH [mitochondria] + PPi [mitochondria] + propanoyl-CoA [mitochondria]
   Genes: ECHS1

297. (No9) (HMR_6432No9)
   4.6296e-05 prot_Q6PCB7 [extracellular] + pmet_HMR_6432 [mitochondria] → 11-carboxy-alpha-tocotrienol [mitochondria] + AMP [mitochondria] + 2 H+ [mitochondria] + NADH [mitochondria] + PPi [mitochondria] + propanoyl-CoA [mitochondria]
   Genes: SLC27A1

298. (No10) (HMR_6432No10)
   1.4172e-06 prot_P51659 [extracellular] + pmet_HMR_6432 [mitochondria] → 11-carboxy-alpha-tocotrienol [mitochondria] + AMP [mitochondria] + 2 H+ [mitochondria] + NADH [mitochondria] + PPi [mitochondria] + propanoyl-CoA [mitochondria]
   Genes: HSD17B4

299. (No11) (HMR_6432No11)
   1.8769e-05 prot_P55084 [extracellular] + pmet_HMR_6432 [mitochondria] → 11-carboxy-alpha-tocotrienol [mitochondria] + AMP [mitochondria] + 2 H+ [mitochondria] + NADH [mitochondria] + PPi [mitochondria] + propanoyl-CoA [mitochondria]
   Genes: HADHB

300. (No12) (HMR_6432No12)
   1.5288e-07 prot_Q16836 [extracellular] + pmet_HMR_6432 [mitochondria] → 11-carboxy-alpha-tocotrienol [mitochondria] + AMP [mitochondria] + 2 H+ [mitochondria] + NADH [mitochondria] + PPi [mitochondria] + propanoyl-CoA [mitochondria]
   Genes: HADH

301. (No13) (HMR_6432No13)
   4.6296e-05 prot_Q5K4L6 [extracellular] + pmet_HMR_6432 [mitochondria] → 11-carboxy-alpha-tocotrienol [mitochondria] + AMP [mitochondria] + 2 H+ [mitochondria] + NADH [mitochondria] + PPi [mitochondria] + propanoyl-CoA [mitochondria]
   Genes: SLC27A3

302. (No14) (HMR_6432No14)
   4.6296e-05 prot_Q4L235 [extracellular] + pmet_HMR_6432 [mitochondria] → 11-carboxy-alpha-tocotrienol [mitochondria] + AMP [mitochondria] + 2 H+ [mitochondria] + NADH [mitochondria] + PPi [mitochondria] + propanoyl-CoA [mitochondria]
   Genes: AASDH

303. (No15) (HMR_6432No15)
   12.8601 prot_Q15067 [extracellular] + pmet_HMR_6432 [mitochondria] → 11-carboxy-alpha-tocotrienol [mitochondria] + AMP [mitochondria] + 2 H+ [mitochondria] + NADH [mitochondria] + PPi [mitochondria] + propanoyl-CoA [mitochondria]
   Genes: ACOX1

304. (No16) (HMR_6432No16)
   4.6296e-05 prot_Q96CM8 [extracellular] + pmet_HMR_6432 [mitochondria] → 11-carboxy-alpha-tocotrienol [mitochondria] + AMP [mitochondria] + 2 H+ [mitochondria] + NADH [mitochondria] + PPi [mitochondria] + propanoyl-CoA [mitochondria]
   Genes: ACSF2

305. (No17) (HMR_6432No17)
   4.6296e-05 prot_Q6P1M0 [extracellular] + pmet_HMR_6432 [mitochondria] → 11-carboxy-alpha-tocotrienol [mitochondria] + AMP [mitochondria] + 2 H+ [mitochondria] + NADH [mitochondria] + PPi [mitochondria] + propanoyl-CoA [mitochondria]
   Genes: SLC27A4

306. (No18) (HMR_6432No18)
   1.8769e-05 prot_P42765 [extracellular] + pmet_HMR_6432 [mitochondria] → 11-carboxy-alpha-tocotrienol [mitochondria] + AMP [mitochondria] + 2 H+ [mitochondria] + NADH [mitochondria] + PPi [mitochondria] + propanoyl-CoA [mitochondria]
   Genes: ACAA2

307. (No19) (HMR_6432No19)
   4.6296e-05 prot_Q4G176 [extracellular] + pmet_HMR_6432 [mitochondria] → 11-carboxy-alpha-tocotrienol [mitochondria] + AMP [mitochondria] + 2 H+ [mitochondria] + NADH [mitochondria] + PPi [mitochondria] + propanoyl-CoA [mitochondria]
   Genes: ACSF3

308. (No20) (HMR_6432No20)
   8.4175e-07 prot_Q86TX2 [extracellular] + pmet_HMR_6432 [mitochondria] → 11-carboxy-alpha-tocotrienol [mitochondria] + AMP [mitochondria] + 2 H+ [mitochondria] + NADH [mitochondria] + PPi [mitochondria] + propanoyl-CoA [mitochondria]
   Genes: ACOT1

309. (No21) (HMR_6432No21)
   4.5612e-06 prot_Q9UHK6 [extracellular] + pmet_HMR_6432 [mitochondria] → 11-carboxy-alpha-tocotrienol [mitochondria] + AMP [mitochondria] + 2 H+ [mitochondria] + NADH [mitochondria] + PPi [mitochondria] + propanoyl-CoA [mitochondria]
   Genes: AMACR

310. (No1) (HMR_6441No1)
   gamma-tocotrienol [cytosol] + H+ [cytosol] + NADPH [cytosol] + O2 [cytosol] + 0.0006065 prot_Q9HBI6 [extracellular] → 13-hydroxy-gamma-tocotrienol [cytosol] + H2O [cytosol] + NADP+ [cytosol]
   Genes: CYP4F11

311. (No1) (HMR_6443No1)
   13-hydroxy-gamma-tocotrienol [cytosol] + H+ [cytosol] + 2 NADPH [cytosol] + 2 O2 [cytosol] + 0.0006065 prot_Q9HBI6 [extracellular] → 13-carboxy-gamma-tocotrienol [cytosol] + 3 H2O [cytosol] + 2 NADP+ [cytosol]
   Genes: CYP4F11

312. (No1) (HMR_6464No1)
   gamma-tocopherol [cytosol] + H+ [cytosol] + NADPH [cytosol] + O2 [cytosol] + 0.0006065 prot_Q9HBI6 [extracellular] → 13-hydroxy-gamma-tocopherol [cytosol] + H2O [cytosol] + NADP+ [cytosol]
   Genes: CYP4F11

313. (No1) (HMR_6466No1)
   13-hydroxy-gamma-tocopherol [cytosol] + H+ [cytosol] + 2 NADPH [cytosol] + 2 O2 [cytosol] + 0.0006065 prot_Q9HBI6 [extracellular] → 13-carboxy-gamma-tocopherol [cytosol] + 3 H2O [cytosol] + 2 NADP+ [cytosol]
   Genes: CYP4F11

314. (No1) (HMR_6476No1)
   alpha-tocopherol [cytosol] + H+ [cytosol] + NADPH [cytosol] + O2 [cytosol] + 0.0006065 prot_Q9HBI6 [extracellular] → 13-hydroxy-alpha-tocopherol [cytosol] + H2O [cytosol] + NADP+ [cytosol]
   Genes: CYP4F11

315. (No1) (HMR_6478No1)
   13-hydroxy-alpha-tocopherol [cytosol] + H+ [cytosol] + 2 NADPH [cytosol] + 2 O2 [cytosol] + 0.0006065 prot_Q9HBI6 [extracellular] → 13-carboxy-alpha-tocopherol [cytosol] + 3 H2O [cytosol] + 2 NADP+ [cytosol]
   Genes: CYP4F11

316. (No1) (HMR_6492No1)
   gamma-CEHC-glucuronide [cytosol] + H2O [cytosol] + 1.0064e-06 prot_P08236 [extracellular] → gamma-carboxyethyl-hydroxychroman [cytosol] + glucuronate [cytosol] + H+ [cytosol]
   Genes: GUSB

317. (reversible) (No1) (HMR_6492_REVNo1)
   gamma-carboxyethyl-hydroxychroman [cytosol] + glucuronate [cytosol] + H+ [cytosol] + 1.0064e-06 prot_P08236 [extracellular] → gamma-CEHC-glucuronide [cytosol] + H2O [cytosol]
   Genes: GUSB

318. (No1) (HMR_6495No1)
   3-carboxy-alpha-chromanol [cytosol] + UDP-glucuronate [cytosol] + 1.9399e-07 prot_P36537 [extracellular] → alpha-CEHC-glucuronide [cytosol] + UDP [cytosol]
   Genes: UGT2B10

319. (No1) (HMR_6496No1)
   alpha-CEHC-glucuronide [cytosol] + H2O [cytosol] + 1.0064e-06 prot_P08236 [extracellular] → 3-carboxy-alpha-chromanol [cytosol] + glucuronate [cytosol] + H+ [cytosol]
   Genes: GUSB